A KEGG organism pathway
Organism: Halomonas sp. SS10-MC5 (Prokaryotes > Bacteria > other Gammaproteobacteria > Halomonas)
Projected from a reference pathway through KEGG orthologs, so not all of it need apply to this organism.

Reaction sequence 1
Step 1: D-Fructose 6-phosphate + D-Glyceraldehyde 3-phosphate <=> D-Erythrose 4-phosphate + D-Xylulose 5-phosphate (R01067, EC 2.2.1.1). Catalysed by transketolase: tkt (I4484_01965).
Step 2: D-Erythrose 4-phosphate + D-Fructose 6-phosphate <=> Sedoheptulose 7-phosphate + D-Glyceraldehyde 3-phosphate. Sedoheptulose 7-phosphate + D-Glyceraldehyde 3-phosphate <=> D-Erythrose 4-phosphate + D-Fructose 6-phosphate (R08575, EC 2.2.1.2). Catalysed by transaldolase: tal (I4484_06665), tal (I4484_07990).
Step 3: Sedoheptulose 7-phosphate + D-Glyceraldehyde 3-phosphate <=> D-Ribose 5-phosphate + D-Xylulose 5-phosphate (R01641, EC 2.2.1.1). Catalysed by transketolase: tkt.
Step 4: D-Xylulose 5-phosphate <=> D-Ribulose 5-phosphate. D-Ribulose 5-phosphate <=> D-Xylulose 5-phosphate (R01529, EC 5.1.3.1). Catalysed by ribulose-phosphate 3-epimerase: rpe (I4484_14560).
Step 5: D-Ribulose 5-phosphate <=> D-Ribose 5-phosphate. D-Ribose 5-phosphate <=> D-Ribulose 5-phosphate (R01056, EC 5.3.1.6). Catalysed by ribose 5-phosphate isomerase A: rpiA (I4484_00090).

Reaction sequence 2
Step 1: beta-D-Glucose 6-phosphate => D-Glucono-1,5-lactone 6-phosphate. beta-D-Glucose 6-phosphate + NADP+ <=> D-Glucono-1,5-lactone 6-phosphate + NADPH + H+ (R02736, EC 1.1.1.363, 1.1.1.49). Catalysed by glucose-6-phosphate 1-dehydrogenase: zwf (I4484_15620).
Step 2: D-Glucono-1,5-lactone 6-phosphate => 6-Phospho-D-gluconate. D-Glucono-1,5-lactone 6-phosphate + H2O <=> 6-Phospho-D-gluconate (R02035, EC 3.1.1.31). Catalysed by 6-phosphogluconolactonase: pgl (I4484_15615).
Step 3: 6-Phospho-D-gluconate => 2-Dehydro-3-deoxy-6-phospho-D-gluconate. 6-Phospho-D-gluconate <=> 2-Dehydro-3-deoxy-6-phospho-D-gluconate + H2O (R02036, EC 4.2.1.12). Catalysed by phosphogluconate dehydratase: I4484_15565.
Step 4: 2-Dehydro-3-deoxy-6-phospho-D-gluconate <=> D-Glyceraldehyde 3-phosphate + Pyruvate (R05605, EC 4.1.2.14). Catalysed by 2-dehydro-3-deoxyphosphogluconate aldolase / (4S)-4-hydroxy-2-oxoglutarate aldolase: I4484_15610.

Reaction sequence 3 (genes listed for only part of it)
Step 1: beta-D-Glucose 6-phosphate => D-Glucono-1,5-lactone 6-phosphate. Reaction R02736 (zwf), as in step 1 of reaction sequence 2. Alternatively: beta-D-Glucose 6-phosphate + NAD+ <=> D-Glucono-1,5-lactone 6-phosphate + NADH + H+ (R10907, EC 1.1.1.363). Catalysed by glucose-6-phosphate 1-dehydrogenase: zwf.
Step 2: D-Glucono-1,5-lactone 6-phosphate => 6-Phospho-D-gluconate. Reaction R02035 (pgl), as in step 2 of reaction sequence 2.
Step 3: 6-Phospho-D-gluconate => D-Ribulose 5-phosphate. Reaction R01528 or R10221. No gene is listed for this step.
Step 4: D-Ribulose 5-phosphate <=> D-Xylulose 5-phosphate. Reaction R01529 (rpe), as in step 4 of reaction sequence 1.
Step 5: From the product of step 3: D-Ribulose 5-phosphate <=> D-Ribose 5-phosphate. Reaction R01056 (rpiA), as in step 5 of reaction sequence 1.
Step 6: D-Ribose 5-phosphate + D-Xylulose 5-phosphate <=> Sedoheptulose 7-phosphate + D-Glyceraldehyde 3-phosphate. Reaction R01641 (tkt), as in step 3 of reaction sequence 1.
Step 7: Sedoheptulose 7-phosphate + D-Glyceraldehyde 3-phosphate <=> D-Erythrose 4-phosphate + D-Fructose 6-phosphate. Reaction R08575 (tal), as in step 2 of reaction sequence 1.
Step 8: D-Erythrose 4-phosphate + D-Xylulose 5-phosphate <=> D-Fructose 6-phosphate + D-Glyceraldehyde 3-phosphate. Reaction R01067 (tkt), as in step 1 of reaction sequence 1.
Step 9: D-Fructose 6-phosphate <=> alpha-D-Glucose 6-phosphate. alpha-D-Glucose 6-phosphate <=> D-Fructose 6-phosphate (R13199, EC 5.3.1.9). Catalysed by glucose-6-phosphate isomerase: pgi (I4484_14970), pgi (I4484_19800).
Step 10: alpha-D-Glucose 6-phosphate <=> beta-D-Glucose 6-phosphate (R02739, EC 5.3.1.9). Catalysed by glucose-6-phosphate isomerase: pgi.

Reaction sequence 4 (genes listed for only part of it)
Step 1: D-Ribulose 5-phosphate + Formaldehyde <=> D-arabino-Hex-3-ulose 6-phosphate. Reaction R05338. No gene is listed for this step.
Step 2: D-arabino-Hex-3-ulose 6-phosphate <=> D-Fructose 6-phosphate. Reaction R05339. No gene is listed for this step.
Step 3: D-Fructose 6-phosphate => D-Fructose 1,6-bisphosphate. ATP + D-Fructose 6-phosphate <=> ADP + D-Fructose 1,6-bisphosphate (R00756, EC 2.7.1.11). Catalysed by ATP-dependent phosphofructokinase / diphosphate-dependent phosphofructokinase: I4484_13255.
Step 4: D-Fructose 1,6-bisphosphate <=> D-Glyceraldehyde 3-phosphate. D-Fructose 1,6-bisphosphate <=> Glycerone phosphate + D-Glyceraldehyde 3-phosphate (R01068, EC 4.1.2.13). Catalysed by fructose-bisphosphate aldolase, class II: I4484_01935; fructose-bisphosphate aldolase, class I: I4484_01960.

Further reactions
- D-Ribose 5-phosphate <=> 5-Phospho-alpha-D-ribose 1-diphosphate. ATP + D-Ribose 5-phosphate <=> AMP + 5-Phospho-alpha-D-ribose 1-diphosphate (R01049, EC 2.7.6.1). Catalysed by ribose-phosphate pyrophosphokinase: I4484_13815, I4484_14245.
- 6-Phospho-D-gluconate => 6-Phospho-2-dehydro-D-gluconate. 6-Phospho-D-gluconate + NAD+ <=> 6-Phospho-2-dehydro-D-gluconate + NADH + H+ (R02032, EC 1.1.1.43). Catalysed by phosphogluconate 2-dehydrogenase: I4484_01920.
- 6-Phospho-D-gluconate => 6-Phospho-2-dehydro-D-gluconate. 6-Phospho-D-gluconate + NADP+ <=> 6-Phospho-2-dehydro-D-gluconate + NADPH + H+ (R02034, EC 1.1.1.43). Catalysed by phosphogluconate 2-dehydrogenase: I4484_01920.
- D-Fructose 6-phosphate <=> D-Fructose 1,6-bisphosphate. Diphosphate + D-Fructose 6-phosphate <=> Orthophosphate + D-Fructose 1,6-bisphosphate (R00764, EC 2.7.1.90). Catalysed by ATP-dependent phosphofructokinase / diphosphate-dependent phosphofructokinase: I4484_13255.
- alpha-D-Glucose 6-phosphate <=> beta-D-Fructose 6-phosphate (R02740, EC 5.3.1.9). Catalysed by glucose-6-phosphate isomerase: pgi.
- D-Gluconic acid => 6-Phospho-D-gluconate. ATP + D-Gluconic acid <=> ADP + 6-Phospho-D-gluconate (R01737, EC 2.7.1.12). Catalysed by gluconokinase: I4484_08765.
- 2-Keto-D-gluconic acid => 6-Phospho-2-dehydro-D-gluconate. ATP + 2-Keto-D-gluconic acid <=> ADP + 6-Phospho-2-dehydro-D-gluconate (R02658, EC 2.7.1.13). Catalysed by dehydrogluconokinase: I4484_01925.
- D-Glycerate => 2-Phospho-D-glycerate. D-Glycerate + ATP <=> 2-Phospho-D-glycerate + ADP (R08572, EC 2.7.1.165). Catalysed by glycerate 2-kinase: I4484_16230.
- D-Glucono-1,5-lactone => D-Gluconic acid. D-Glucono-1,5-lactone + H2O <=> D-Gluconic acid (R01519, EC 3.1.1.17). Catalysed by gluconolactonase: I4484_05835, I4484_01615.
- D-Ribose <=> D-Ribose 5-phosphate. ATP + D-Ribose <=> ADP + D-Ribose 5-phosphate (R01051, EC 2.7.1.15). Catalysed by ribokinase: I4484_11105.
- alpha-D-Ribose 1-phosphate <=> D-Ribose 5-phosphate (R01057, EC 5.4.2.2, 5.4.2.7). Catalysed by phosphopentomutase: I4484_00990; phosphomannomutase / phosphoglucomutase: I4484_02455.
- 2-Deoxy-D-ribose 1-phosphate <=> 2-Deoxy-D-ribose 5-phosphate (R02749, EC 5.4.2.7). Catalysed by phosphopentomutase: I4484_00990.
- 2-Deoxy-D-ribose 5-phosphate <=> D-Glyceraldehyde 3-phosphate. 2-Deoxy-D-ribose 5-phosphate <=> D-Glyceraldehyde 3-phosphate + Acetaldehyde (R01066, EC 4.1.2.4). Catalysed by deoxyribose-phosphate aldolase: deoC (I4484_00980).
- Deoxyribose <=> 2-Deoxy-D-ribose 5-phosphate. 2-Deoxy-D-ribose 5-phosphate + ADP <=> Deoxyribose + ATP (R02750, EC 2.7.1.15). Catalysed by ribokinase: I4484_11105.
- D-Glucose => D-Glucono-1,5-lactone. D-Glucose + Ubiquinone <=> D-Glucono-1,5-lactone + Ubiquinol (R06620, EC 1.1.5.2). Catalysed by quinoprotein glucose dehydrogenase: I4484_19825.

Name of this pathway: Pentose phosphate pathway - Halomonas sp. SS10-MC5
KEGG pathway hcam00030
Class: Metabolism > Carbohydrate metabolism

Modules complete in this genome
- PRPP biosynthesis, ribose-5P => PRPP (M00005)
- Pentose phosphate pathway, non-oxidative phase, fructose-6P => ribose-5P (M00007)
- Entner-Doudoroff pathway, glucose-6P => glyceraldehyde-3P + pyruvate (M00008)
